SRR9222417.asm1 (Gibbons-Lab/2021_microbiome_course_data): Vitamins and Cofactor Biosynthesis
Organism: an organism or community that the file does not name
8 reactions and 5 genes.
The model file names no subsystems; reactions are grouped by the subsystem or pathway that their identifiers have in BiGG, VMH, KEGG or MetaCyc, so a group may be only a fragment of its pathway.

reaction | equation | compartment | EC | gene rule | PMID
ADCPS1: Adenosylcobinamide-phosphate synthase | Adenosyl-cobyric acid + 1-Aminopropan-2-ol + ATP -> Adenosyl cobinamide + ADP + H+ + Phosphate | cytosol | 6.3.1.10 | k141_75_109 or (k141_75_109 and k141_75_110) | -
ADCPS2: Adenosylcobinamide-phosphate synthase | Adenosyl-cobyric acid + D-1-Aminopropan-2-ol O-phosphate + ATP -> Adenosyl cobinamide phosphate + ADP + H+ + Phosphate | cytosol | 6.3.1.10 | k141_75_109 or (k141_75_109 and k141_75_110) | -
HMPK2: Hydroxymethylpyrimidine kinase (CTP) | 4-Amino-5-hydroxymethyl-2-methylpyrimidine + CTP -> 4-Amino-2-methyl-5-phosphomethylpyrimidine + CDP + H+ | cytosol | - | k141_62_97 | -
HMPK3: Hydroxymethylpyrimidine kinase (UTP) | 4-Amino-5-hydroxymethyl-2-methylpyrimidine + UTP -> 4-Amino-2-methyl-5-phosphomethylpyrimidine + H+ + UDP | cytosol | - | k141_62_97 | -
HMPK4: Hydroxymethylpyrimidine kinase (GTP) | 4-Amino-5-hydroxymethyl-2-methylpyrimidine + GTP -> 4-Amino-2-methyl-5-phosphomethylpyrimidine + GDP + H+ | cytosol | - | k141_62_97 | -
MTHFR: 5,10-methylenetetrahydrofolate reductase (FADH2) | FADH2 + H+ + 5,10-Methylenetetrahydrofolate -> 5-Methyltetrahydrofolate + FAD | cytosol | 1.7.99.5 | - | -
PPNCL: Phosphopantothenate-cysteine ligase | D-4'-Phosphopantothenate + CTP + L-Cysteine -> N-((R)-4-Phosphopantothenoyl)-L-cysteine + CDP + H+ + Phosphate | cytosol | 6.3.2.5 | k141_89_31 | -
PPPGO4: Protoporphyrinogen oxidase (anaerobic, FAD) | 3 FAD + Protoporphyrinogen IX -> 3 FADH2 + Protoporphyrin | cytosol | - | k141_4_30 | -

Genes: k141_75_109, k141_75_110, k141_62_97, k141_89_31, k141_4_30